One subsystem of AGORA2 Staphylococcus hominis subsp hominis C80, a genome-scale metabolic model of Staphylococcus hominis subsp hominis C80, version 2.01: 5 reactions and 7 genes.

1. 3, 4-Dihydroxyphenylethyleneglycol:NAD+ Oxidoreductase, EC 1.1.1.1
   3,4-Dihydroxymandelaldehyde + H+ + NADH <=> 3,4-Dihydroxyphenylethyleneglycol + NAD+  (cytosol)
   Genes: g.1455.peg.12

2. 2-oxo-hept-3-ene-1,7-dioate hydratase, EC 4.2.1.-
   2-Oxohept-3-ene-1,7-dioate + H2O => 2,4-Dihydroxyhept-2-enedioate  (cytosol)
   Genes: g.1455.peg.1100

3. prephenate dehydrogenase, EC 1.3.1.12
   NAD+ + Prephenate => 3-(4-hydroxyphenyl)pyruvate + CO2 + NADH  (cytosol)
   Genes: 435837.3.1523_15.peg

4. Tyrosine Transaminase, EC 2.6.1.1, 2.6.1.5, 2.6.1.57, 2.6.1.9
   2-Oxoglutarate + L-tyrosine <=> 3-(4-hydroxyphenyl)pyruvate + L-glutamate  (cytosol)
   Genes: 435837.3.196_21.peg or 435837.3.2038_17.peg or 435837.3.902_21.peg

5. PrephenateNADP+ oxidoreductase(decarboxylating), EC 1.3.1.13
   NADP+ + Prephenate => 3-(4-hydroxyphenyl)pyruvate + CO2 + NADPH  (cytosol)
   Genes: g.1455.peg.739

Subsystem: Tyrosine metabolism